AGORA2 Lactobacillus animalis KCTC 3501: Glyoxylate and dicarboxylate metabolism
Organism: Lactobacillus animalis KCTC 3501
4 reactions and 5 genes.
Reactions are grouped by the subsystem they have in other AGORA2 strains.

1. Glycoaldehyde:CO2 ligase, EC 4.1.1.40
   Carbon dioxide + glycolaldehyde => proton + 3-hydroxypyruvate  (cytoplasm)
   Genes: g.3735.peg.757

2. Glycerate Kinase, EC 2.7.1.165, 2.7.1.31
   ATP + D-glycerate => D-Glycerate 2-phosphate + ADP + proton  (cytoplasm)
   Genes: g.3735.peg.769 or g.3735.peg.659

3. lacaldehyde reductase (S-propane-1,2-diol forming), EC 1.1.1.77
   proton + (S)-lactaldehyde + Nicotinamide adenine dinucleotide - reduced <=> (S)-propane-1,2-diol + Nicotinamide adenine dinucleotide  (cytoplasm)
   Genes: g.3735.peg.1386 or g.3735.peg.1386

4. Phosphoglycolate Phosphatase, EC 3.1.3.18
   2-phosphonatoglycolate(3-) + Water => glycolate + hydrogenphosphate  (cytoplasm)
   Genes: g.3735.peg.1726